A KEGG organism pathway
Organism: Xanthomonas oryzae pv. oryzicola CFBP7342 (Prokaryotes > Bacteria > other Gammaproteobacteria > Xanthomonas)
The steps and any description are KEGG's general ones. This genome's genes are matched to them by orthology.
Only part of this genome's gene assignments is listed here.

## Genes
* flgA (BE73_11445): flagellar basal body P-ring biosynthesis protein FlgA [K02386]
* flgB (BE73_11435): flagellar basal body rod protein FlgB [K02387]
* BE73_11430: flagellar basal body rod protein FlgC [K02388]
* flgD (BE73_11425): flagellar basal body rod modification protein [K02389]
* BE73_11420: flagellar hook protein FlgE [K02390]
* BE73_11415: flagellar basal body rod protein FlgF [K02391]
* flgG (BE73_11410): flagellar basal body rod protein FlgG [K02392]
* flgH (BE73_11405): flagellar basal body L-ring protein [K02393]
* BE73_11400: flagellar P-ring protein FlgI [K02394]
* flgJ (BE73_11395): flagellar rod assembly protein FlgJ [K02395]
* flgK (BE73_11390): flagellar hook protein FlgK [K02396]
* BE73_11385: flagellar hook protein FlgL [K02397]
* BE73_11450: flagellar protein [K02398]
* BE73_11155: flagellar biosynthesis protein FlhA [K02400]
* BE73_11160: flagellar biosynthesis protein FlhB [K02401]
* fliA (BE73_11140): flagellar biosynthesis sigma factor [K02405]
* BE73_11380: flagellin [K02406]
* BE73_11375: flagellar protein [K02407]
* BE73_11250: flagellar hook-basal body protein [K02408]
* fliF (BE73_11245): flagellar MS-ring protein [K02409]
* BE73_11240: flagellar motor switch protein FliG [K02410]
* BE73_11235: flagellar assembly protein FliH [K02411]
* BE73_11230: flagellar protein FliI [K02412; EC 7.4.2.8]
* BE73_11225: flagellar export protein FliJ [K02413]
* BE73_11220: flagellar protein [K02414]
* BE73_11215: flagellar basal body protein FliL [K02415]
* BE73_11210: flagellar motor switch protein FliM [K02416]
* BE73_11205: flagellar motor switch protein FliN [K02417]
* BE73_11200: flagellar protein [K02418]
* BE73_11195: flagellar biosynthesis protein flip [K02419]
* BE73_11185: flagellar biogenesis protein [K02420]
* BE73_11180: flagellar biosynthesis protein FliR [K02421]
* BE73_11370: flagellar biosynthesis protein FliS [K02422]
* BE73_03925: flagellar motor protein MotA [K02556]
* motC (BE73_10975): flagellar motor protein [K02556]
* BE73_03920: flagellar motor protein MotB [K02557]
* BE73_10970: flagellar motor protein MotD [K02557]
* BE73_11350: RNA polymerase sigma54 factor [K03092]
* BE73_11340: Fis family transcriptional regulator [K10941]

Name of this pathway: Flagellar assembly - Xanthomonas oryzae pv. oryzicola CFBP7342
KEGG pathway xoz02040
Class: Cellular Processes > Cell motility
